Path2Models BMID000000140462: Glycerophospholipid metabolism
Organism: Mycoplasma haemocanis (strain Illinois)
4 reactions and 3 genes.
The model assigns no subsystems; reactions are grouped by the KEGG pathway of their KEGG reaction, so a group may be only a fragment of its pathway. Arrows are two-way because the pipeline did not curate directions.

1. CDP-diacylglycerol:sn-glycerol-3-phosphate 3-phosphatidyltransferase (MNXR1099_i), EC 2.7.8.5
   H(+) + CMP + 3-(3-sn-phosphatidyl)-sn-glycerol 1-phosphate ⇌ a CDP-diacylglycerol + sn-glycerol 3-phosphate(2-)  (intracellular)
   Genes: MHC_04360
   KEGG R01801

2. CTP:phosphatidate cytidyltransferase (MNXR5890_i), EC 2.7.7.41
   H(+) + diphosphate(3-) + a CDP-diacylglycerol ⇌ H(+) + a 1,2-diacylglycerol-3-phosphate + CTP(3-)  (intracellular)
   Genes: MHC_00665
   KEGG R01799

3. CDP-diacylglycerol:phosphatidylglycerol 3-phosphatidyltransferase (MNXR59314_i), EC 2.7.8.-, 2.7.8.5
   H(+) + CMP + a cardiolipin ⇌ a CDP-diacylglycerol + sn-glycerol 3-phosphate(2-)  (intracellular)
   Genes: MHC_00055
   KEGG R02030

4. R07390 (MNXR56282_i), EC 2.7.8.-
   alditol + a cardiolipin ⇌ 2 sn-glycerol 3-phosphate(2-)  (intracellular)
   Genes: MHC_00055
   KEGG R07390